Lysine metabolism in Klebsiella pneumoniae UHKPC81
Subsystem of AGORA2 Klebsiella pneumoniae UHKPC81, a genome-scale metabolic model of Klebsiella pneumoniae UHKPC81, version 2.01. It holds 23 reactions and 31 genes.
Reactions are grouped by the subsystem they have in other AGORA2 strains.

1. Lysine biosynthesis AAA pathway 2/AcetylCoA to Lysine
   N2-Acetyl-L-aminoadipyl-delta-phosphate + NADPH → N2-Acetyl-L-aminoadipate semialdehyde + NADP+ + phosphate  (cytoplasm)
   Genes: WP_020802875.1 or HK36_RS07950 or HK36_RS01520 or WP_002913227.1 or WP_002920570.1

2. N2-(D-1-carboxylethyl)-L-lysine:NADP+ oxidoreductase (L-lysine-forming)
   H2O + Lysopine + NADP+ ⇌ H+ + L-lysine + NADPH + Pyruvate  (cytoplasm)
   Genes: WP_002890227.1 or HK36_RS06080

3. L-Lysine:NAD+ 6-oxidoreductase (deaminating)
   H2O + L-lysine + NAD+ ⇌ L-allysine + H+ + NADH + Ammonium  (cytoplasm)
   Genes: HK36_RS17340

4. Lysine 2,3-aminomutase (EC 5.4.3.2)
   L-lysine ⇌ (3S)-3,6-Diaminohexanoate  (cytoplasm)
   Genes: HK36_RS22230

5. lysine decarboxylase, EC 4.1.1.18
   H+ + L-lysine → 1,5-Diaminopentane + CO2  (cytoplasm)
   Genes: WP_004149805.1 or HK36_RS06945 or HK36_RS21700

6. Cadaverine aminotranferase
   1,5-Diaminopentane + 2-Oxoglutarate → L-glutamate + H2O + H+ + Piperideine  (cytoplasm)

7. 5-aminopentanoate:2-oxoglutarate aminotransferase, EC 2.6.1.48
   5-Aminopentanoate + 2-Oxoglutarate ⇌ L-glutamate + 5-Oxopentanoate  (cytoplasm)

8. succinyldiaminopimelate transaminase, EC 2.6.1.17
   2-Oxoglutarate + N-Succinyl-LL-2,6-diaminoheptanedioate ⇌ L-glutamate + N-Succinyl-2-L-amino-6-oxoheptanedioate  (cytoplasm)
   Genes: 1284812.3.3582_8.peg

9. glutarate-semialdehyde:NAD+ oxidoreductase, EC 1.2.1.20
   H2O + NAD+ + 5-Oxopentanoate ⇌ Glutarate + 2 H+ + NADH  (cytoplasm)

10. glutaryl-CoA synthetase, EC 6.2.1.6
   ATP + CoA + Glutarate → ADP + glutaryl-CoA(5-) + phosphate  (cytoplasm)

11. Piperideine dehydrogenase, EC 1.5.1
   2 H2O + NAD+ + Piperideine → 5-Aminopentanoate + H+ + NADH  (cytoplasm)

12. L-lysine:oxygen 6-oxidoreductase (deaminating)
   H2O + L-lysine + O2 → L-allysine + Hydrogen peroxide + Ammonium  (cytoplasm)
   Genes: HK36_RS19180

13. Lysine racemase
   L-lysine ⇌ D-lysine  (cytoplasm)
   Genes: HK36_RS20540 or HK36_RS19770

14. D-2,6-Diaminohexanoic acid 5,6-aminomutase
   D-lysine ⇌ 2,5-Diaminohexanoate  (cytoplasm)
   Genes: WP_002889272.1

15. 4-hydroxy-tetrahydrodipicolinate synthase
   L-Aspartate 4-semialdehyde + Pyruvate ⇌ 4-hydroxy-tetrahydrodipicolinate + H2O + H+  (cytoplasm)
   Genes: 1284812.3.1561.peg or 1284812.3.172.peg or 1284812.3.3364.peg

16. 4-hydroxy-tetrahydrodipicolinate reductase
   4-hydroxy-tetrahydrodipicolinate + H+ + NADH ⇌ H2O + NAD+ + 2,3,4,5-Tetrahydrodipicolinate  (cytoplasm)
   Genes: 1284812.3.4770.peg

17. tetrahydrodipicolinate succinylase, EC 2.3.1.117
   H2O + Succinyl-CoA + 2,3,4,5-Tetrahydrodipicolinate → CoA + N-Succinyl-2-L-amino-6-oxoheptanedioate  (cytoplasm)
   Genes: 1284812.3.862.peg

18. N-acetyl-L,L-diaminopimelate deacetylase, EC 3.5.1.47
   H2O + N6-Acetyl-LL-2,6-diaminoheptanedioate ⇌ LL-2,6-Diaminoheptanedioate + Acetate  (cytoplasm)
   Genes: 1284812.3.1177_17.peg

19. diaminopimelate epimerase, EC 5.1.1.7
   LL-2,6-Diaminoheptanedioate ⇌ meso-2,6-Diaminoheptanedioate  (cytoplasm)
   Genes: HK36_RS19935 or WP_002883394.1

20. diaminopimelate decarboxylase, EC 4.1.1.20
   meso-2,6-Diaminoheptanedioate + H+ → CO2 + L-lysine  (cytoplasm)
   Genes: 1284812.3.1187_22.peg or 1284812.3.1622_21.peg or 1284812.3.2741_22.peg or 1284812.3.600_21.peg

21. HMR 6975, EC 2.1.1.43
   S-Adenosyl-L-methionine + Peptidyl-L-lysine → Protein N6-Methyl-L-Lysine + S-Adenosyl-L-homocysteine  (cytoplasm)
   Genes: HK36_RS22655

22. S-Adenosyl-L-Methionine:Cytochrome-C-L-Lysine N6-Methyltransferase, EC 2.1.1.43
   Protein N6-Methyl-L-Lysine + S-Adenosyl-L-methionine → Protein N6,N6-dimethyl-L-lysine + S-Adenosyl-L-homocysteine  (cytoplasm)
   Genes: HK36_RS22655

23. succinyl-diaminopimelate desuccinylase, EC 3.5.1.18
   H2O + N-Succinyl-LL-2,6-diaminoheptanedioate → LL-2,6-Diaminoheptanedioate + Succinate  (cytoplasm)
   Genes: 1284812.3.165.peg